Path2Models BMID000000141442: N-Glycan biosynthesis
Organism: Mycobacterium vanbaalenii (strain DSM 7251 / PYR-1)
1 reaction and 1 gene.
The model assigns no subsystems; reactions are grouped by the KEGG pathway of their KEGG reaction, so a group may be only a fragment of its pathway. Arrows are two-way because the pipeline did not curate directions.

- H(+) + GDP-alpha-D-mannose + Dolichyl phosphate <-> Dolichyl phosphate D-mannose + GDP(2-) in the intracellular. GDPmannose:dolichyl-phosphate O-beta-D-mannosyltransferase (EC 2.4.1.83), encoded by Mvan_3418.